N2E2_metabolic_model_Dmed_v2_KBase_model (oerbilgin/sandbox): Limonene and pinene degradation
Organism: an organism or community that the file does not name
4 reactions and 5 genes.
The model file names no subsystems; reactions are grouped by the subsystem or pathway that their identifiers have in BiGG, VMH, KEGG or MetaCyc, so a group may be only a fragment of its pathway.

reaction | equation | compartment | EC | gene rule | PMID
rxn04271_c0: trans-2-Methyl-5-isopropylhexa-2,5-dienal dehydrogenase | H2O + NAD + trans-2-Methyl-5-isopropylhexa-2,5-dienal <-> NADH + 2 H+ + trans-2-Methyl-5-isopropylhexa-2,5-dienoic acid | cytosol_0 | 1.2.1.- | N2E2_annotated_genome.CDS.6049 or N2E2_annotated_genome.CDS.10331 or N2E2_annotated_genome.CDS.7296 | -
rxn04270_c0: cis-2-Methyl-5-isopropylhexa-2,5-dienal dehydrogenase | H2O + NAD + cis-2-Methyl-5-isopropylhexa-2,5-dienal <-> NADH + 2 H+ + cis-2-Methyl-5-isopropylhexa-2,5-dienoic acid | cytosol_0 | 1.2.1.- | N2E2_annotated_genome.CDS.7296 or N2E2_annotated_genome.CDS.10331 or N2E2_annotated_genome.CDS.6049 | -
rxn04278_c0: 3-Isopropylbut-3-enoyl-CoA thioesterase | H2O + 3-Isopropylbut-3-enoyl-CoA <-> CoA + 2 H+ + 3-Isopropylbut-3-enoic acid | cytosol_0 | 3.1.2.- | N2E2_annotated_genome.CDS.6259 | -
rxn04238_c0: rxn04238 | H2O + 4-Isopropenyl-2-oxy-cyclohexanecarboxyl-CoA <-> H+ + 3-Isopropenylpimelyl-CoA | cytosol_0 | 3.7.1.- | N2E2_annotated_genome.CDS.6778 | -

Genes: N2E2_annotated_genome.CDS.6049, N2E2_annotated_genome.CDS.10331, N2E2_annotated_genome.CDS.7296, N2E2_annotated_genome.CDS.6259, N2E2_annotated_genome.CDS.6778